262 (emmaatlls/git_repository_emma): Lipopolysaccharide Biosynthesis / Recycling
Organism: an organism or community that the file does not name
11 reactions and 12 genes.
The model file names no subsystems; reactions are grouped by the subsystem or pathway that their identifiers have in BiGG, VMH, KEGG or MetaCyc, so a group may be only a fragment of its pathway.

1. 3-deoxy -D-manno-octulosonic -acid 8-phosphate synthase (KDOPS), EC 2.5.1.55
   D-Arabinose 5-phosphate + H2O + Phosphoenolpyruvate -> 3-Deoxy-D-manno-octulosonate 8-phosphate + Phosphate  (cytosol)
   Genes: HEJEAJ_00363 or HEJEAJ_02091

2. 3-deoxy-manno-octulosonate-8-phosphatase (KDOPP), EC 3.1.3.45
   H2O + 3-Deoxy-D-manno-octulosonate 8-phosphate -> 3-Deoxy-D-manno-2-octulosonate + Phosphate  (cytosol)
   Genes: HEJEAJ_00549

3. 3-deoxy-manno-octulosonate cytidylyltransferase (KDOCT2), EC 2.7.7.38
   CTP + 3-Deoxy-D-manno-2-octulosonate -> CMP-3-deoxy-D-manno-octulosonate + Diphosphate  (cytosol)
   Genes: HEJEAJ_01765

4. 3-deoxy-D-manno-octulosonic acid transferase (MOAT), EC 2.4.99.12
   CMP-3-deoxy-D-manno-octulosonate + 2,3,2'3'-Tetrakis(beta-hydroxymyristoyl)-D-glucosaminyl-1,6-beta-D-glucosamine 1,4'-bisphosphate -> CMP + H+ + KDO-lipid IV(A)  (cytosol)
   Genes: HEJEAJ_00183

5. 3-deoxy-D-manno-octulosonic acid transferase (MOAT2), EC 2.4.99.13
   CMP-3-deoxy-D-manno-octulosonate + KDO-lipid IV(A) -> CMP + H+ + KDO(2)-lipid IV(A)  (cytosol)
   Genes: HEJEAJ_00183

6. UDP-N-acetylglucosamine acyltransferase (UAGAAT), EC 2.3.1.129
   (R)-3-Hydroxytetradecanoyl-[acyl-carrier protein] + UDP-N-acetyl-D-glucosamine <-> Acyl carrier protein + UDP-3-O-(3-hydroxytetradecanoyl)-N-acetylglucosamine  (cytosol)
   Genes: HEJEAJ_00771 or (HEJEAJ_00771 and HEJEAJ_01009)

7. UDP-3-O-acetylglucosamine deacetylase (UHGADA), EC 3.5.1.108
   H2O + UDP-3-O-(3-hydroxytetradecanoyl)-N-acetylglucosamine -> Acetate + UDP-3-O-(3-hydroxytetradecanoyl)-D-glucosamine  (cytosol)

8. UDP-3-O-(3-hydroxymyristoyl)glucosamine acyltransferase (U23GAAT), EC 2.3.1.191
   (R)-3-Hydroxytetradecanoyl-[acyl-carrier protein] + UDP-3-O-(3-hydroxytetradecanoyl)-D-glucosamine -> Acyl carrier protein + H+ + UDP-2,3-bis(3-hydroxytetradecanoyl)glucosamine  (cytosol)
   Genes: HEJEAJ_00773

9. Lipid A disaccaride synthase (LPADSS), EC 2.4.1.182
   2,3-Bis(3-hydroxytetradecanoyl)-beta-D-glucosaminyl 1-phosphate + UDP-2,3-bis(3-hydroxytetradecanoyl)glucosamine -> H+ + Lipid A Disaccharide + UDP  (cytosol)
   Genes: HEJEAJ_00770

10. Tetraacyldisaccharide 4'kinase (TDSK), EC 2.7.1.130
   ATP + Lipid A Disaccharide -> ADP + H+ + 2,3,2'3'-Tetrakis(beta-hydroxymyristoyl)-D-glucosaminyl-1,6-beta-D-glucosamine 1,4'-bisphosphate  (cytosol)
   Genes: HEJEAJ_01767

11. UDP-sugar hydrolase (USHD), EC 3.6.1.54
   H2O + UDP-2,3-bis(3-hydroxytetradecanoyl)glucosamine -> 2 H+ + 2,3-Bis(3-hydroxytetradecanoyl)-beta-D-glucosaminyl 1-phosphate + UMP  (cytosol)
   Genes: HEJEAJ_00438 or HEJEAJ_02221